# Glycerolipid metabolism - Ehrlichia chaffeensis Jax
KEGG pathway echj00561
Organism: Ehrlichia chaffeensis Jax (Prokaryotes > Bacteria > Alphaproteobacteria > Ehrlichia)
Projected from a reference pathway through KEGG orthologs, so not all of it need apply to this organism.
Only part of this genome's gene assignments is listed here.
Class: Metabolism > Lipid metabolism

Reactions:
  1-Acyl-sn-glycerol 3-phosphate => Phosphatidate. Phosphatidate + CoA <=> 1-Acyl-sn-glycerol 3-phosphate + Acyl-CoA (R02241, EC 2.3.1.51). Catalysed by 1-acyl-sn-glycerol-3-phosphate acyltransferase: ECHJAX_1009.
  Acyl phosphate + sn-Glycerol 3-phosphate => 1-Acyl-sn-glycerol 3-phosphate. Acyl phosphate + sn-Glycerol 3-phosphate <=> 1-Acyl-sn-glycerol 3-phosphate + Orthophosphate (R12241, EC 2.3.1.275). Catalysed by acyl phosphate:glycerol-3-phosphate acyltransferase: plsY (ECHJAX_0004).
  Acyl-[acyl-carrier protein] => Acyl phosphate. Acyl-[acyl-carrier protein] + Orthophosphate <=> Acyl phosphate + Acyl-carrier protein (R12240, EC 2.3.1.274). Catalysed by phosphate acyltransferase: plsX (ECHJAX_0674).
